v1 (niazchebuet/mazie_CH): Glycolysis / Gluconeogenesis (part 4 of 4)
Organism: Zea mays
70 reactions and 148 genes.
The model file names no subsystems; reactions are grouped by the subsystem or pathway that their identifiers have in BiGG, VMH, KEGG or MetaCyc, so a group may be only a fragment of its pathway.

42. D-glyceraldehyde-3-phosphate NAD+ oxidoreductase (phosphorylating)
   Orthophosphate + NAD + D-Glyceraldehyde 3-Phosphate <-> H+ + NADH + 3-Phospho-D-Glyceroyl Phosphate  ( Bundle sheath plastid)
   Genes: LOC100191900 [GRMZM2G051004]

43. 3-phospho-D-glycerate 1,2-phosphomutase
   3-Phospho-D-Glyceroyl Phosphate <-> 2,3-Bisphospho-D-Glycerate  ( Bundle sheath plastid)
   Genes: LOC100191671 [GRMZM2G021605] or LOC103644703 [GRMZM2G062320]

44. ATP 3-phospho-D-glycerate 1-phosphotransferase
   ATP + 3-Phospho-D-Glycerate <-> ADP + 3-Phospho-D-Glyceroyl Phosphate  ( Mesophyll plastid)
   Genes: AC234201.1_FGP003 or LOC103629433 [GRMZM2G091490] or AC234201.1_FGP003 or LOC103654617 [GRMZM2G458728] or AC234201.1_FGP003 or LOC100277414 [GRMZM2G085547] or AC234201.1_FGP003 or LOC103647319 [GRMZM2G366919] or AC234201.1_FGP003 or LOC100280075 [GRMZM2G127591] or AC234201.1_FGP003 or GRMZM2G014934 or AC234201.1_FGP003 or gln6 or AC234201.1_FGP003 or LOC100194231 [GRMZM5G850455] or AC234201.1_FGP003 or LOC100272729 [GRMZM2G004222] or AC234201.1_FGP003 or GRMZM2G083016 or AC234201.1_FGP003 or LOC103629748 [GRMZM5G811022] or AC234201.1_FGP003 or LOC100283735 [GRMZM2G051806] or AC234201.1_FGP003 or LOC100281237 [GRMZM2G089136] or AC234201.1_FGP003 or LOC100274579 [GRMZM2G382914] or AC234201.1_FGP003 or LOC100381624 [GRMZM2G047028] or AC234201.1_FGP003 or LOC100281680 [GRMZM5G807350] or AC234201.1_FGP003 or LOC100191849 [GRMZM2G013783] or AC234201.1_FGP003 or LOC100383528 [GRMZM2G003724] or AC234201.1_FGP003 or LOC100217270 [GRMZM2G054361] or LOC103629433 [GRMZM2G091490] or LOC103654617 [GRMZM2G458728] or LOC103629433 [GRMZM2G091490] or LOC100277414 [GRMZM2G085547] or LOC103629433 [GRMZM2G091490] or LOC103647319 [GRMZM2G366919] or LOC103629433 [GRMZM2G091490] or LOC100280075 [GRMZM2G127591] or LOC103629433 [GRMZM2G091490] or GRMZM2G014934 or LOC103629433 [GRMZM2G091490] or gln6 or LOC103629433 [GRMZM2G091490] or LOC100194231 [GRMZM5G850455] or LOC103629433 [GRMZM2G091490] or LOC100272729 [GRMZM2G004222] or LOC103629433 [GRMZM2G091490] or GRMZM2G083016 or LOC103629433 [GRMZM2G091490] or LOC103629748 [GRMZM5G811022] or LOC103629433 [GRMZM2G091490] or LOC100283735 [GRMZM2G051806] or LOC103629433 [GRMZM2G091490] or LOC100281237 [GRMZM2G089136] or LOC103629433 [GRMZM2G091490] or LOC100274579 [GRMZM2G382914] or LOC103629433 [GRMZM2G091490] or LOC100381624 [GRMZM2G047028] or LOC103629433 [GRMZM2G091490] or LOC100281680 [GRMZM5G807350] or LOC103629433 [GRMZM2G091490] or LOC100191849 [GRMZM2G013783] or LOC103629433 [GRMZM2G091490] or LOC100383528 [GRMZM2G003724] or LOC103629433 [GRMZM2G091490] or LOC100217270 [GRMZM2G054361] or LOC103654617 [GRMZM2G458728] or LOC100277414 [GRMZM2G085547] or LOC103654617 [GRMZM2G458728] or LOC103647319 [GRMZM2G366919] or LOC103654617 [GRMZM2G458728] or LOC100280075 [GRMZM2G127591] or LOC103654617 [GRMZM2G458728] or GRMZM2G014934 or LOC103654617 [GRMZM2G458728] or gln6 or LOC103654617 [GRMZM2G458728] or LOC100194231 [GRMZM5G850455] or LOC103654617 [GRMZM2G458728] or LOC100272729 [GRMZM2G004222] or LOC103654617 [GRMZM2G458728] or GRMZM2G083016 or LOC103654617 [GRMZM2G458728] or LOC103629748 [GRMZM5G811022] or LOC103654617 [GRMZM2G458728] or LOC100283735 [GRMZM2G051806] or LOC103654617 [GRMZM2G458728] or LOC100281237 [GRMZM2G089136] or LOC103654617 [GRMZM2G458728] or LOC100274579 [GRMZM2G382914] or LOC103654617 [GRMZM2G458728] or LOC100381624 [GRMZM2G047028] or LOC103654617 [GRMZM2G458728] or LOC100281680 [GRMZM5G807350] or LOC103654617 [GRMZM2G458728] or LOC100191849 [GRMZM2G013783] or LOC103654617 [GRMZM2G458728] or LOC100383528 [GRMZM2G003724] or LOC103654617 [GRMZM2G458728] or LOC100217270 [GRMZM2G054361] or LOC100277414 [GRMZM2G085547] or LOC103647319 [GRMZM2G366919] or LOC100277414 [GRMZM2G085547] or LOC100280075 [GRMZM2G127591] or LOC100277414 [GRMZM2G085547] or GRMZM2G014934 or LOC100277414 [GRMZM2G085547] or gln6 or LOC100277414 [GRMZM2G085547] or LOC100194231 [GRMZM5G850455] or LOC100277414 [GRMZM2G085547] or LOC100272729 [GRMZM2G004222] or LOC100277414 [GRMZM2G085547] or GRMZM2G083016 or LOC100277414 [GRMZM2G085547] or LOC103629748 [GRMZM5G811022] or LOC100277414 [GRMZM2G085547] or LOC100283735 [GRMZM2G051806] or LOC100277414 [GRMZM2G085547] or LOC100281237 [GRMZM2G089136] or LOC100277414 [GRMZM2G085547] or LOC100274579 [GRMZM2G382914] or LOC100277414 [GRMZM2G085547] or LOC100381624 [GRMZM2G047028] or LOC100277414 [GRMZM2G085547] or LOC100281680 [GRMZM5G807350] or LOC100277414 [GRMZM2G085547] or LOC100191849 [GRMZM2G013783] or LOC100277414 [GRMZM2G085547] or LOC100383528 [GRMZM2G003724] or LOC100277414 [GRMZM2G085547] or LOC100217270 [GRMZM2G054361] or LOC103647319 [GRMZM2G366919] or LOC100280075 [GRMZM2G127591] or LOC103647319 [GRMZM2G366919] or GRMZM2G014934 or LOC103647319 [GRMZM2G366919] or gln6 or LOC103647319 [GRMZM2G366919] or LOC100194231 [GRMZM5G850455] or LOC103647319 [GRMZM2G366919] or LOC100272729 [GRMZM2G004222] or LOC103647319 [GRMZM2G366919] or GRMZM2G083016 or LOC103647319 [GRMZM2G366919] or LOC103629748 [GRMZM5G811022] or LOC103647319 [GRMZM2G366919] or LOC100283735 [GRMZM2G051806] or LOC103647319 [GRMZM2G366919] or LOC100281237 [GRMZM2G089136] or LOC103647319 [GRMZM2G366919] or LOC100274579 [GRMZM2G382914] or LOC103647319 [GRMZM2G366919] or LOC100381624 [GRMZM2G047028] or LOC103647319 [GRMZM2G366919] or LOC100281680 [GRMZM5G807350] or LOC103647319 [GRMZM2G366919] or LOC100191849 [GRMZM2G013783] or LOC103647319 [GRMZM2G366919] or LOC100383528 [GRMZM2G003724] or LOC103647319 [GRMZM2G366919] or LOC100217270 [GRMZM2G054361] or LOC100280075 [GRMZM2G127591] or GRMZM2G014934 or LOC100280075 [GRMZM2G127591] or gln6 or LOC100280075 [GRMZM2G127591] or LOC100194231 [GRMZM5G850455] or LOC100280075 [GRMZM2G127591] or LOC100272729 [GRMZM2G004222] or LOC100280075 [GRMZM2G127591] or GRMZM2G083016 or LOC100280075 [GRMZM2G127591] or LOC103629748 [GRMZM5G811022] or LOC100280075 [GRMZM2G127591] or LOC100283735 [GRMZM2G051806] or LOC100280075 [GRMZM2G127591] or LOC100281237 [GRMZM2G089136] or LOC100280075 [GRMZM2G127591] or LOC100274579 [GRMZM2G382914] or LOC100280075 [GRMZM2G127591] or LOC100381624 [GRMZM2G047028] or LOC100280075 [GRMZM2G127591] or LOC100281680 [GRMZM5G807350] or LOC100280075 [GRMZM2G127591] or LOC100191849 [GRMZM2G013783] or LOC100280075 [GRMZM2G127591] or LOC100383528 [GRMZM2G003724] or LOC100280075 [GRMZM2G127591] or LOC100217270 [GRMZM2G054361] or GRMZM2G014934 or gln6 or GRMZM2G014934 or LOC100194231 [GRMZM5G850455] or GRMZM2G014934 or LOC100272729 [GRMZM2G004222] or GRMZM2G014934 or GRMZM2G083016 or GRMZM2G014934 or LOC103629748 [GRMZM5G811022] or GRMZM2G014934 or LOC100283735 [GRMZM2G051806] or GRMZM2G014934 or LOC100281237 [GRMZM2G089136] or GRMZM2G014934 or LOC100274579 [GRMZM2G382914] or GRMZM2G014934 or LOC100381624 [GRMZM2G047028] or GRMZM2G014934 or LOC100281680 [GRMZM5G807350] or GRMZM2G014934 or LOC100191849 [GRMZM2G013783] or GRMZM2G014934 or LOC100383528 [GRMZM2G003724] or GRMZM2G014934 or LOC100217270 [GRMZM2G054361] or gln6 or LOC100194231 [GRMZM5G850455] or gln6 or LOC100272729 [GRMZM2G004222] or gln6 or GRMZM2G083016 or gln6 or LOC103629748 [GRMZM5G811022] or gln6 or LOC100283735 [GRMZM2G051806] or gln6 or LOC100281237 [GRMZM2G089136] or gln6 or LOC100274579 [GRMZM2G382914] or gln6 or LOC100381624 [GRMZM2G047028] or gln6 or LOC100281680 [GRMZM5G807350] or gln6 or LOC100191849 [GRMZM2G013783] or gln6 or LOC100383528 [GRMZM2G003724] or gln6 or LOC100217270 [GRMZM2G054361] or LOC100194231 [GRMZM5G850455] or LOC100272729 [GRMZM2G004222] or LOC100194231 [GRMZM5G850455] or GRMZM2G083016 or LOC100194231 [GRMZM5G850455] or LOC103629748 [GRMZM5G811022] or LOC100194231 [GRMZM5G850455] or LOC100283735 [GRMZM2G051806] or LOC100194231 [GRMZM5G850455] or LOC100281237 [GRMZM2G089136] or LOC100194231 [GRMZM5G850455] or LOC100274579 [GRMZM2G382914] or LOC100194231 [GRMZM5G850455] or LOC100381624 [GRMZM2G047028] or LOC100194231 [GRMZM5G850455] or LOC100281680 [GRMZM5G807350] or LOC100194231 [GRMZM5G850455] or LOC100191849 [GRMZM2G013783] or LOC100194231 [GRMZM5G850455] or LOC100383528 [GRMZM2G003724] or LOC100194231 [GRMZM5G850455] or LOC100217270 [GRMZM2G054361] or LOC100272729 [GRMZM2G004222] or GRMZM2G083016 or LOC100272729 [GRMZM2G004222] or LOC103629748 [GRMZM5G811022] or LOC100272729 [GRMZM2G004222] or LOC100283735 [GRMZM2G051806] or LOC100272729 [GRMZM2G004222] or LOC100281237 [GRMZM2G089136] or LOC100272729 [GRMZM2G004222] or LOC100274579 [GRMZM2G382914] or LOC100272729 [GRMZM2G004222] or LOC100381624 [GRMZM2G047028] or LOC100272729 [GRMZM2G004222] or LOC100281680 [GRMZM5G807350] or LOC100272729 [GRMZM2G004222] or LOC100191849 [GRMZM2G013783] or LOC100272729 [GRMZM2G004222] or LOC100383528 [GRMZM2G003724] or LOC100272729 [GRMZM2G004222] or LOC100217270 [GRMZM2G054361] or GRMZM2G083016 or LOC103629748 [GRMZM5G811022] or GRMZM2G083016 or LOC100283735 [GRMZM2G051806] or GRMZM2G083016 or LOC100281237 [GRMZM2G089136] or GRMZM2G083016 or LOC100274579 [GRMZM2G382914] or GRMZM2G083016 or LOC100381624 [GRMZM2G047028] or GRMZM2G083016 or LOC100281680 [GRMZM5G807350] or GRMZM2G083016 or LOC100191849 [GRMZM2G013783] or GRMZM2G083016 or LOC100383528 [GRMZM2G003724] or GRMZM2G083016 or LOC100217270 [GRMZM2G054361] or LOC103629748 [GRMZM5G811022] or LOC100283735 [GRMZM2G051806] or LOC103629748 [GRMZM5G811022] or LOC100281237 [GRMZM2G089136] or LOC103629748 [GRMZM5G811022] or LOC100274579 [GRMZM2G382914] or LOC103629748 [GRMZM5G811022] or LOC100381624 [GRMZM2G047028] or LOC103629748 [GRMZM5G811022] or LOC100281680 [GRMZM5G807350] or LOC103629748 [GRMZM5G811022] or LOC100191849 [GRMZM2G013783] or LOC103629748 [GRMZM5G811022] or LOC100383528 [GRMZM2G003724] or LOC103629748 [GRMZM5G811022] or LOC100217270 [GRMZM2G054361] or LOC100283735 [GRMZM2G051806] or LOC100281237 [GRMZM2G089136] or LOC100283735 [GRMZM2G051806] or LOC100274579 [GRMZM2G382914] or LOC100283735 [GRMZM2G051806] or LOC100381624 [GRMZM2G047028] or LOC100283735 [GRMZM2G051806] or LOC100281680 [GRMZM5G807350] or LOC100283735 [GRMZM2G051806] or LOC100191849 [GRMZM2G013783] or LOC100283735 [GRMZM2G051806] or LOC100383528 [GRMZM2G003724] or LOC100283735 [GRMZM2G051806] or LOC100217270 [GRMZM2G054361] or LOC100281237 [GRMZM2G089136] or LOC100274579 [GRMZM2G382914] or LOC100281237 [GRMZM2G089136] or LOC100381624 [GRMZM2G047028] or LOC100281237 [GRMZM2G089136] or LOC100281680 [GRMZM5G807350] or LOC100281237 [GRMZM2G089136] or LOC100191849 [GRMZM2G013783] or LOC100281237 [GRMZM2G089136] or LOC100383528 [GRMZM2G003724] or LOC100281237 [GRMZM2G089136] or LOC100217270 [GRMZM2G054361] or LOC100274579 [GRMZM2G382914] or LOC100381624 [GRMZM2G047028] or LOC100274579 [GRMZM2G382914] or LOC100281680 [GRMZM5G807350] or LOC100274579 [GRMZM2G382914] or LOC100191849 [GRMZM2G013783] or LOC100274579 [GRMZM2G382914] or LOC100383528 [GRMZM2G003724] or LOC100274579 [GRMZM2G382914] or LOC100217270 [GRMZM2G054361] or LOC100381624 [GRMZM2G047028] or LOC100281680 [GRMZM5G807350] or LOC100381624 [GRMZM2G047028] or LOC100191849 [GRMZM2G013783] or LOC100381624 [GRMZM2G047028] or LOC100383528 [GRMZM2G003724] or LOC100381624 [GRMZM2G047028] or LOC100217270 [GRMZM2G054361] or LOC100281680 [GRMZM5G807350] or LOC100191849 [GRMZM2G013783] or LOC100281680 [GRMZM5G807350] or LOC100383528 [GRMZM2G003724] or LOC100281680 [GRMZM5G807350] or LOC100217270 [GRMZM2G054361] or LOC100191849 [GRMZM2G013783] or LOC100383528 [GRMZM2G003724] or LOC100191849 [GRMZM2G013783] or LOC100217270 [GRMZM2G054361] or LOC100383528 [GRMZM2G003724] or LOC100217270 [GRMZM2G054361] or GRMZM2G083016

45. D-glyceraldehyde-3-phosphate NADP+ oxidoreductase (phosphorylating)
   H+ + NADPH + 3-Phospho-D-Glyceroyl Phosphate -> NADP + Orthophosphate + D-Glyceraldehyde 3-Phosphate  ( Mesophyll plastid)
   Genes: GRMZM2G007263 or LOC103641723 [GRMZM2G039723] or LOC109943118 [GRMZM2G162845] or LOC103641723 [GRMZM2G039723] or LOC103642790 [GRMZM5G821433] or LOC103641723 [GRMZM2G039723] or LOC542368 [gpa1] or LOC103641723 [GRMZM2G039723] or LOC542290 [GRMZM5G845611] or LOC109943118 [GRMZM2G162845] or LOC103642790 [GRMZM5G821433] or LOC109943118 [GRMZM2G162845] or LOC542368 [gpa1] or LOC109943118 [GRMZM2G162845] or LOC542290 [GRMZM5G845611] or LOC103642790 [GRMZM5G821433] or LOC542368 [gpa1] or LOC103642790 [GRMZM5G821433] or LOC542290 [GRMZM5G845611] or LOC542368 [gpa1] or LOC542290 [GRMZM5G845611]

46. ATP beta-D-glucose 6-phosphotransferase
   ATP + Beta-D-Glucose -> ADP + Beta-D-Glucose 6-Phosphate  ( Bundle sheath cytosol)
   Genes: LOC100170246 [GRMZM2G432801] or LOC100279587 [GRMZM2G171373]

47. beta-D-Glucose 6-phosphate ketol-isomerase
   Beta-D-Glucose 6-Phosphate <-> D-Fructose 6-Phosphate  ( Bundle sheath cytosol)
   Genes: GRMZM2G036650 or LOC100193024 [GRMZM2G169326] or GRMZM2G162078 or LOC100193024 [GRMZM2G169326] or LOC100281592 [GRMZM2G140614] or LOC100193024 [GRMZM2G169326] or LOC100282563 [GRMZM2G412899] or LOC100193024 [GRMZM2G169326] or LOC100382805 [GRMZM2G076075] or LOC100193024 [GRMZM2G169326] or LOC542313 [phi1] or GRMZM2G162078 or LOC100281592 [GRMZM2G140614] or GRMZM2G162078 or LOC100282563 [GRMZM2G412899] or GRMZM2G162078 or LOC100382805 [GRMZM2G076075] or GRMZM2G162078 or LOC542313 [phi1] or LOC100281592 [GRMZM2G140614] or LOC100282563 [GRMZM2G412899] or LOC100281592 [GRMZM2G140614] or LOC100382805 [GRMZM2G076075] or LOC100281592 [GRMZM2G140614] or LOC542313 [phi1] or LOC100282563 [GRMZM2G412899] or LOC100382805 [GRMZM2G076075] or LOC100282563 [GRMZM2G412899] or LOC542313 [phi1] or LOC100382805 [GRMZM2G076075] or LOC542313 [phi1]

48. D-glucose 1-epimerase
   Alpha-D-Glucose <-> Beta-D-Glucose  ( Bundle sheath plastid)
   Genes: AC155417.2_FG009 or LOC100283171 [GRMZM2G100452] or LOC100383712 [GRMZM2G056629] or LOC100273735 [GRMZM2G047592] or LOC100191144 [GRMZM2G125233] or LOC100383094 [GRMZM2G315401] or LOC100217298 [GRMZM2G041356] or LOC103646366 [GRMZM2G092621] or LOC100272618 [GRMZM5G898915]

49. ATP alpha-D-glucose 6-phosphotransferase
   ATP + Alpha-D-Glucose -> ADP + Alpha-Glc-6-P  ( Bundle sheath cytosol)
   Genes: LOC100170246 [GRMZM2G432801] or LOC100279587 [GRMZM2G171373]

50. alpha-D-glucose 1,6-phosphomutase
   D-Glucose 1-Phosphate <-> Alpha-Glc-6-P  ( Bundle sheath cytosol)
   Genes: LOC103651489 [GRMZM2G025854]

51. ATP alpha-D-glucose 6-phosphotransferase
   ATP + Alpha-D-Glucose -> ADP + Alpha-Glc-6-P  ( Bundle sheath plastid)
   Genes: LOC100170246 [GRMZM2G432801] or LOC100279587 [GRMZM2G171373]

52. alpha-D-Glucose 6-phosphate ketol-isomerase
   Alpha-Glc-6-P <-> Beta-D-Glucose 6-Phosphate  ( Bundle sheath plastid)
   Genes: LOC100282738 [GRMZM2G003354] or LOC100194404 [GRMZM2G011662] or LOC100282738 [GRMZM2G003354] or LOC100192038 [GRMZM2G119578] or LOC100282738 [GRMZM2G003354] or LOC100282752 [GRMZM2G093945] or LOC100282738 [GRMZM2G003354] or LOC100282376 [GRMZM2G103287] or LOC100282738 [GRMZM2G003354] or LOC100280296 [GRMZM2G039588] or LOC100194404 [GRMZM2G011662] or LOC100192038 [GRMZM2G119578] or LOC100194404 [GRMZM2G011662] or LOC100282752 [GRMZM2G093945] or LOC100194404 [GRMZM2G011662] or LOC100282376 [GRMZM2G103287] or LOC100194404 [GRMZM2G011662] or LOC100280296 [GRMZM2G039588] or LOC100192038 [GRMZM2G119578] or LOC100282752 [GRMZM2G093945] or LOC100192038 [GRMZM2G119578] or LOC100282376 [GRMZM2G103287] or LOC100192038 [GRMZM2G119578] or LOC100280296 [GRMZM2G039588] or LOC100282752 [GRMZM2G093945] or LOC100282376 [GRMZM2G103287] or LOC100282752 [GRMZM2G093945] or LOC100280296 [GRMZM2G039588] or LOC100282376 [GRMZM2G103287] or LOC100280296 [GRMZM2G039588]

53. beta-D-Glucose 6-phosphate ketol-isomerase
   Beta-D-Glucose 6-Phosphate <-> D-Fructose 6-Phosphate  ( Bundle sheath plastid)
   Genes: GRMZM2G036650 or LOC100193024 [GRMZM2G169326] or GRMZM2G162078 or LOC100193024 [GRMZM2G169326] or LOC100281592 [GRMZM2G140614] or LOC100193024 [GRMZM2G169326] or LOC100282563 [GRMZM2G412899] or LOC100193024 [GRMZM2G169326] or LOC100382805 [GRMZM2G076075] or LOC100193024 [GRMZM2G169326] or LOC542313 [phi1] or GRMZM2G162078 or LOC100281592 [GRMZM2G140614] or GRMZM2G162078 or LOC100282563 [GRMZM2G412899] or GRMZM2G162078 or LOC100382805 [GRMZM2G076075] or GRMZM2G162078 or LOC542313 [phi1] or LOC100281592 [GRMZM2G140614] or LOC100282563 [GRMZM2G412899] or LOC100281592 [GRMZM2G140614] or LOC100382805 [GRMZM2G076075] or LOC100281592 [GRMZM2G140614] or LOC542313 [phi1] or LOC100282563 [GRMZM2G412899] or LOC100382805 [GRMZM2G076075] or LOC100282563 [GRMZM2G412899] or LOC542313 [phi1] or LOC100382805 [GRMZM2G076075] or LOC542313 [phi1]

54. alpha-D-glucose 1,6-phosphomutase
   D-Glucose 1-Phosphate <-> Alpha-Glc-6-P  ( Bundle sheath plastid)
   Genes: LOC103651489 [GRMZM2G025854]

55. ATP alpha-D-glucose 6-phosphotransferase
   ATP + Alpha-D-Glucose -> ADP + Alpha-Glc-6-P  ( Mesophyll cytosol)
   Genes: LOC100170246 [GRMZM2G432801] or LOC100279587 [GRMZM2G171373]

56. alpha-D-glucose 1,6-phosphomutase
   D-Glucose 1-Phosphate <-> Alpha-Glc-6-P  ( Mesophyll cytosol)
   Genes: LOC103651489 [GRMZM2G025854]

57. ATP alpha-D-glucose 6-phosphotransferase
   ATP + Alpha-D-Glucose -> ADP + Alpha-Glc-6-P  ( Mesophyll plastid)
   Genes: LOC100170246 [GRMZM2G432801] or LOC100279587 [GRMZM2G171373]

58. alpha-D-Glucose 6-phosphate ketol-isomerase
   Alpha-Glc-6-P <-> Beta-D-Glucose 6-Phosphate  ( Mesophyll plastid)
   Genes: LOC100282738 [GRMZM2G003354] or LOC100194404 [GRMZM2G011662] or LOC100282738 [GRMZM2G003354] or LOC100192038 [GRMZM2G119578] or LOC100282738 [GRMZM2G003354] or LOC100282752 [GRMZM2G093945] or LOC100282738 [GRMZM2G003354] or LOC100282376 [GRMZM2G103287] or LOC100282738 [GRMZM2G003354] or LOC100280296 [GRMZM2G039588] or LOC100194404 [GRMZM2G011662] or LOC100192038 [GRMZM2G119578] or LOC100194404 [GRMZM2G011662] or LOC100282752 [GRMZM2G093945] or LOC100194404 [GRMZM2G011662] or LOC100282376 [GRMZM2G103287] or LOC100194404 [GRMZM2G011662] or LOC100280296 [GRMZM2G039588] or LOC100192038 [GRMZM2G119578] or LOC100282752 [GRMZM2G093945] or LOC100192038 [GRMZM2G119578] or LOC100282376 [GRMZM2G103287] or LOC100192038 [GRMZM2G119578] or LOC100280296 [GRMZM2G039588] or LOC100282752 [GRMZM2G093945] or LOC100282376 [GRMZM2G103287] or LOC100282752 [GRMZM2G093945] or LOC100280296 [GRMZM2G039588] or LOC100282376 [GRMZM2G103287] or LOC100280296 [GRMZM2G039588]

59. beta-D-Glucose 6-phosphate ketol-isomerase
   Beta-D-Glucose 6-Phosphate <-> D-Fructose 6-Phosphate  ( Mesophyll plastid)
   Genes: GRMZM2G036650 or LOC100193024 [GRMZM2G169326] or GRMZM2G162078 or LOC100193024 [GRMZM2G169326] or LOC100281592 [GRMZM2G140614] or LOC100193024 [GRMZM2G169326] or LOC100282563 [GRMZM2G412899] or LOC100193024 [GRMZM2G169326] or LOC100382805 [GRMZM2G076075] or LOC100193024 [GRMZM2G169326] or LOC542313 [phi1] or GRMZM2G162078 or LOC100281592 [GRMZM2G140614] or GRMZM2G162078 or LOC100282563 [GRMZM2G412899] or GRMZM2G162078 or LOC100382805 [GRMZM2G076075] or GRMZM2G162078 or LOC542313 [phi1] or LOC100281592 [GRMZM2G140614] or LOC100282563 [GRMZM2G412899] or LOC100281592 [GRMZM2G140614] or LOC100382805 [GRMZM2G076075] or LOC100281592 [GRMZM2G140614] or LOC542313 [phi1] or LOC100282563 [GRMZM2G412899] or LOC100382805 [GRMZM2G076075] or LOC100282563 [GRMZM2G412899] or LOC542313 [phi1] or LOC100382805 [GRMZM2G076075] or LOC542313 [phi1]

60. alpha-D-glucose 1,6-phosphomutase
   D-Glucose 1-Phosphate <-> Alpha-Glc-6-P  ( Mesophyll plastid)
   Genes: LOC103651489 [GRMZM2G025854]

61. beta-D-Glucose 6-phosphate ketol-isomerase
   Beta-D-Glucose 6-Phosphate <-> D-Fructose 6-Phosphate  ( Mesophyll cytosol)
   Genes: GRMZM2G036650 or LOC100193024 [GRMZM2G169326] or GRMZM2G162078 or LOC100193024 [GRMZM2G169326] or LOC100281592 [GRMZM2G140614] or LOC100193024 [GRMZM2G169326] or LOC100282563 [GRMZM2G412899] or LOC100193024 [GRMZM2G169326] or LOC100382805 [GRMZM2G076075] or LOC100193024 [GRMZM2G169326] or LOC542313 [phi1] or GRMZM2G162078 or LOC100281592 [GRMZM2G140614] or GRMZM2G162078 or LOC100282563 [GRMZM2G412899] or GRMZM2G162078 or LOC100382805 [GRMZM2G076075] or GRMZM2G162078 or LOC542313 [phi1] or LOC100281592 [GRMZM2G140614] or LOC100282563 [GRMZM2G412899] or LOC100281592 [GRMZM2G140614] or LOC100382805 [GRMZM2G076075] or LOC100281592 [GRMZM2G140614] or LOC542313 [phi1] or LOC100282563 [GRMZM2G412899] or LOC100382805 [GRMZM2G076075] or LOC100282563 [GRMZM2G412899] or LOC542313 [phi1] or LOC100382805 [GRMZM2G076075] or LOC542313 [phi1]

62. enzyme N6-(dihydrolipoyl)lysine NAD+ oxidoreductase
   NAD + Enzyme N6-(Dihydrolipoyl)Lysine <-> H+ + NADH + Enzyme N6-(Lipoyl)Lysine  ( Bundle sheath mitochondria)
   Genes: AC191387.3_FG009 or LOC100381818 [GRMZM2G145595] or AC191387.3_FG009 or LOC100383599 [GRMZM2G152958] or AC191387.3_FG009 or LOC100192900 [GRMZM2G165176] or AC191387.3_FG009 or LOC541781 [GRMZM2G015132] or AC191387.3_FG009 or LOC103644210 [GRMZM2G082664] or LOC100381818 [GRMZM2G145595] or LOC100383599 [GRMZM2G152958] or LOC100381818 [GRMZM2G145595] or LOC100192900 [GRMZM2G165176] or LOC100381818 [GRMZM2G145595] or LOC541781 [GRMZM2G015132] or LOC100381818 [GRMZM2G145595] or LOC103644210 [GRMZM2G082664] or LOC100383599 [GRMZM2G152958] or LOC100192900 [GRMZM2G165176] or LOC100383599 [GRMZM2G152958] or LOC541781 [GRMZM2G015132] or LOC100383599 [GRMZM2G152958] or LOC103644210 [GRMZM2G082664] or LOC100192900 [GRMZM2G165176] or LOC541781 [GRMZM2G015132] or LOC100192900 [GRMZM2G165176] or LOC103644210 [GRMZM2G082664] or LOC541781 [GRMZM2G015132] or LOC103644210 [GRMZM2G082664]

63. 2-(alpha-Hydroxyethyl)thiamine diphosphate:lipoamide
   2-(Alpha-Hydroxyethyl)Thiamine Diphosphate + Enzyme N6-(Lipoyl)Lysine -> Thiamin Diphosphate + [Dihydrolipoyllysine-Residue Acetyltransferase] S-Acetyldihydrolipoyllysine  ( Bundle sheath mitochondria)
   Genes: LOC100272834 [GRMZM2G033894] or LOC732791 [GRMZM2G361693] or LOC100272834 [GRMZM2G033894] or LOC100282233 [GRMZM2G127546] or LOC100272834 [GRMZM2G033894] or LOC100284103 [GRMZM2G088565] or LOC732791 [GRMZM2G361693] or LOC100282233 [GRMZM2G127546] or LOC732791 [GRMZM2G361693] or LOC100284103 [GRMZM2G088565] or LOC100282233 [GRMZM2G127546] or LOC100284103 [GRMZM2G088565]

64. pyruvate thiamin diphosphate acetaldehydetransferase (decarboxylating)
   Pyruvate + Thiamin Diphosphate -> CO2 + 2-(Alpha-Hydroxyethyl)Thiamine Diphosphate  ( Bundle sheath mitochondria)
   Genes: LOC100272834 [GRMZM2G033894] or LOC732791 [GRMZM2G361693] or LOC100272834 [GRMZM2G033894] or LOC100282233 [GRMZM2G127546] or LOC100272834 [GRMZM2G033894] or LOC100284103 [GRMZM2G088565] or LOC100272834 [GRMZM2G033894] or LOC542483 [GRMZM2G097226] or LOC100272834 [GRMZM2G033894] or AC197705.4_FG001 or LOC100272834 [GRMZM2G033894] or LOC103634444 [GRMZM2G434792] or LOC732791 [GRMZM2G361693] or LOC100282233 [GRMZM2G127546] or LOC732791 [GRMZM2G361693] or LOC100284103 [GRMZM2G088565] or LOC732791 [GRMZM2G361693] or LOC542483 [GRMZM2G097226] or LOC732791 [GRMZM2G361693] or AC197705.4_FG001 or LOC732791 [GRMZM2G361693] or LOC103634444 [GRMZM2G434792] or LOC100282233 [GRMZM2G127546] or LOC100284103 [GRMZM2G088565] or LOC100282233 [GRMZM2G127546] or LOC542483 [GRMZM2G097226] or LOC100282233 [GRMZM2G127546] or AC197705.4_FG001 or LOC100282233 [GRMZM2G127546] or LOC103634444 [GRMZM2G434792] or LOC100284103 [GRMZM2G088565] or LOC542483 [GRMZM2G097226] or LOC100284103 [GRMZM2G088565] or AC197705.4_FG001 or LOC100284103 [GRMZM2G088565] or LOC103634444 [GRMZM2G434792] or LOC542483 [GRMZM2G097226] or AC197705.4_FG001 or LOC542483 [GRMZM2G097226] or LOC103634444 [GRMZM2G434792] or AC197705.4_FG001 or LOC103634444 [GRMZM2G434792]

65. rxn00544
   Acetald + Thiamin Diphosphate -> 2-(Alpha-Hydroxyethyl)Thiamine Diphosphate  ( Bundle sheath mitochondria)
   Genes: AC197705.4_FG001 or LOC103634444 [GRMZM2G434792]

66. enzyme N6-(dihydrolipoyl)lysine NAD+ oxidoreductase
   NAD + Enzyme N6-(Dihydrolipoyl)Lysine <-> H+ + NADH + Enzyme N6-(Lipoyl)Lysine  ( Bundle sheath plastid)
   Genes: AC191387.3_FG009 or LOC100381818 [GRMZM2G145595] or AC191387.3_FG009 or LOC100383599 [GRMZM2G152958] or AC191387.3_FG009 or LOC100192900 [GRMZM2G165176] or AC191387.3_FG009 or LOC541781 [GRMZM2G015132] or AC191387.3_FG009 or LOC103644210 [GRMZM2G082664] or LOC100381818 [GRMZM2G145595] or LOC100383599 [GRMZM2G152958] or LOC100381818 [GRMZM2G145595] or LOC100192900 [GRMZM2G165176] or LOC100381818 [GRMZM2G145595] or LOC541781 [GRMZM2G015132] or LOC100381818 [GRMZM2G145595] or LOC103644210 [GRMZM2G082664] or LOC100383599 [GRMZM2G152958] or LOC100192900 [GRMZM2G165176] or LOC100383599 [GRMZM2G152958] or LOC541781 [GRMZM2G015132] or LOC100383599 [GRMZM2G152958] or LOC103644210 [GRMZM2G082664] or LOC100192900 [GRMZM2G165176] or LOC541781 [GRMZM2G015132] or LOC100192900 [GRMZM2G165176] or LOC103644210 [GRMZM2G082664] or LOC541781 [GRMZM2G015132] or LOC103644210 [GRMZM2G082664]

67. enzyme N6-(dihydrolipoyl)lysine NAD+ oxidoreductase
   NAD + Enzyme N6-(Dihydrolipoyl)Lysine <-> H+ + NADH + Enzyme N6-(Lipoyl)Lysine  ( Mesophyll mitochondria)
   Genes: AC191387.3_FG009 or LOC100381818 [GRMZM2G145595] or AC191387.3_FG009 or LOC100383599 [GRMZM2G152958] or AC191387.3_FG009 or LOC100192900 [GRMZM2G165176] or AC191387.3_FG009 or LOC541781 [GRMZM2G015132] or AC191387.3_FG009 or LOC103644210 [GRMZM2G082664] or LOC100381818 [GRMZM2G145595] or LOC100383599 [GRMZM2G152958] or LOC100381818 [GRMZM2G145595] or LOC100192900 [GRMZM2G165176] or LOC100381818 [GRMZM2G145595] or LOC541781 [GRMZM2G015132] or LOC100381818 [GRMZM2G145595] or LOC103644210 [GRMZM2G082664] or LOC100383599 [GRMZM2G152958] or LOC100192900 [GRMZM2G165176] or LOC100383599 [GRMZM2G152958] or LOC541781 [GRMZM2G015132] or LOC100383599 [GRMZM2G152958] or LOC103644210 [GRMZM2G082664] or LOC100192900 [GRMZM2G165176] or LOC541781 [GRMZM2G015132] or LOC100192900 [GRMZM2G165176] or LOC103644210 [GRMZM2G082664] or LOC541781 [GRMZM2G015132] or LOC103644210 [GRMZM2G082664]

68. 2-(alpha-Hydroxyethyl)thiamine diphosphate:lipoamide
   2-(Alpha-Hydroxyethyl)Thiamine Diphosphate + Enzyme N6-(Lipoyl)Lysine -> Thiamin Diphosphate + [Dihydrolipoyllysine-Residue Acetyltransferase] S-Acetyldihydrolipoyllysine  ( Mesophyll mitochondria)
   Genes: LOC100272834 [GRMZM2G033894] or LOC732791 [GRMZM2G361693] or LOC100272834 [GRMZM2G033894] or LOC100282233 [GRMZM2G127546] or LOC100272834 [GRMZM2G033894] or LOC100284103 [GRMZM2G088565] or LOC732791 [GRMZM2G361693] or LOC100282233 [GRMZM2G127546] or LOC732791 [GRMZM2G361693] or LOC100284103 [GRMZM2G088565] or LOC100282233 [GRMZM2G127546] or LOC100284103 [GRMZM2G088565]

69. pyruvate thiamin diphosphate acetaldehydetransferase (decarboxylating)
   Pyruvate + Thiamin Diphosphate -> CO2 + 2-(Alpha-Hydroxyethyl)Thiamine Diphosphate  ( Mesophyll mitochondria)
   Genes: LOC100272834 [GRMZM2G033894] or LOC732791 [GRMZM2G361693] or LOC100272834 [GRMZM2G033894] or LOC100282233 [GRMZM2G127546] or LOC100272834 [GRMZM2G033894] or LOC100284103 [GRMZM2G088565] or LOC100272834 [GRMZM2G033894] or LOC542483 [GRMZM2G097226] or LOC100272834 [GRMZM2G033894] or AC197705.4_FG001 or LOC100272834 [GRMZM2G033894] or LOC103634444 [GRMZM2G434792] or LOC732791 [GRMZM2G361693] or LOC100282233 [GRMZM2G127546] or LOC732791 [GRMZM2G361693] or LOC100284103 [GRMZM2G088565] or LOC732791 [GRMZM2G361693] or LOC542483 [GRMZM2G097226] or LOC732791 [GRMZM2G361693] or AC197705.4_FG001 or LOC732791 [GRMZM2G361693] or LOC103634444 [GRMZM2G434792] or LOC100282233 [GRMZM2G127546] or LOC100284103 [GRMZM2G088565] or LOC100282233 [GRMZM2G127546] or LOC542483 [GRMZM2G097226] or LOC100282233 [GRMZM2G127546] or AC197705.4_FG001 or LOC100282233 [GRMZM2G127546] or LOC103634444 [GRMZM2G434792] or LOC100284103 [GRMZM2G088565] or LOC542483 [GRMZM2G097226] or LOC100284103 [GRMZM2G088565] or AC197705.4_FG001 or LOC100284103 [GRMZM2G088565] or LOC103634444 [GRMZM2G434792] or LOC542483 [GRMZM2G097226] or AC197705.4_FG001 or LOC542483 [GRMZM2G097226] or LOC103634444 [GRMZM2G434792] or AC197705.4_FG001 or LOC103634444 [GRMZM2G434792]

70. enzyme N6-(dihydrolipoyl)lysine NAD+ oxidoreductase
   NADH + H+ + Enzyme N6-(Lipoyl)Lysine -> NAD + Enzyme N6-(Dihydrolipoyl)Lysine  ( Mesophyll plastid)
   Genes: AC191387.3_FG009 or LOC100381818 [GRMZM2G145595] or AC191387.3_FG009 or LOC100383599 [GRMZM2G152958] or AC191387.3_FG009 or LOC100192900 [GRMZM2G165176] or AC191387.3_FG009 or LOC541781 [GRMZM2G015132] or AC191387.3_FG009 or LOC103644210 [GRMZM2G082664] or LOC100381818 [GRMZM2G145595] or LOC100383599 [GRMZM2G152958] or LOC100381818 [GRMZM2G145595] or LOC100192900 [GRMZM2G165176] or LOC100381818 [GRMZM2G145595] or LOC541781 [GRMZM2G015132] or LOC100381818 [GRMZM2G145595] or LOC103644210 [GRMZM2G082664] or LOC100383599 [GRMZM2G152958] or LOC100192900 [GRMZM2G165176] or LOC100383599 [GRMZM2G152958] or LOC541781 [GRMZM2G015132] or LOC100383599 [GRMZM2G152958] or LOC103644210 [GRMZM2G082664] or LOC100192900 [GRMZM2G165176] or LOC541781 [GRMZM2G015132] or LOC100192900 [GRMZM2G165176] or LOC103644210 [GRMZM2G082664] or LOC541781 [GRMZM2G015132] or LOC103644210 [GRMZM2G082664]